beta-Lactam resistance - Campylobacter fetus subsp. venerealis cfvi03/293
KEGG pathway cfv01501
Organism: Campylobacter fetus subsp. venerealis cfvi03/293 (Prokaryotes > Bacteria > Campylobacterota > Campylobacter)
Genes are placed on KEGG's reference pathway by orthology. The organism may not use every step.
Class: Human Diseases > Drug resistance: antimicrobial

[Interactions and regulation (reference wiring, genes placed by orthology)]
  beta-Lactam antibiotics inhibits pbpA, mrdA, ftsI and the complex of cmeB + cmeA + sapF/cmeC.

[Genes]
  CFVI03293_0971: glycosyl hydrolase, family 3 [K01207; EC 3.2.1.52]
  cmeA (CFVI03293_0121): membrane fusion protein, multidrug efflux system [K03585]
  ftsI (CFVI03293_0670): cell division protein FtsI \/ penicillin-binding protein [K03587; EC 3.4.16.4]
  pbpA (CFVI03293_0989): penicillin-binding protein 1A [K05366; EC 2.4.99.28, 3.4.16.4]
  mrdA (CFVI03293_1179): penicillin-binding protein 2 [K05515; EC 3.4.16.4]
  sapF (CFVI03293_0479): outer membrane protein [K12340]
  cmeB (CFVI03293_0120): multidrug efflux pump [K18138]
  cmeC (CFVI03293_0119): outer membrane protein, multidrug efflux system [K18139]
